Reactions with no subsystem in Ligilactobacillus salivarius (part 1 of 2)
Subsystem of Lactobacillus salivarius strain LMG 14476 (Tjmoutinho/Lactobacillus), a genome-scale metabolic model of Ligilactobacillus salivarius. It holds 281 reactions and 204 genes.

1. N-Acyl-L-aspartate amidohydrolase, EC 3.5.1.15
   H2O + N-Acyl-L-aspartate ⇌ L-Aspartate + Carboxylic acid  (cytosol)
   Genes: 1624__SBML_DOT0SBML_DOT__peg_._1642

2. aminopeptidase, EC 3.4.13.18
   H2O + gly-asp-L ⇌ Glycine + L-Aspartate  (cytosol)
   Genes: 1624__SBML_DOT0SBML_DOT__peg_._1358 or 1624__SBML_DOT0SBML_DOT__peg_._1186

3. Gly-Phe aminopeptidase, EC 3.4.11.2
   H2O + Gly-Phe ⇌ Glycine + L-Phenylalanine  (cytosol)
   Genes: 1624__SBML_DOT0SBML_DOT__peg_._1358 or 1624__SBML_DOT0SBML_DOT__peg_._1186

4. aminopeptidase, EC 3.4.13.18
   H2O + L-alanylglycine ⇌ Glycine + L-Alanine  (cytosol)
   Genes: 1624__SBML_DOT0SBML_DOT__peg_._1358 or 1624__SBML_DOT0SBML_DOT__peg_._1186

5. Gly-Try aminopeptidase, EC 3.4.11.2
   H2O + Gly-Tyr ⇌ Glycine + L-Tyrosine  (cytosol)
   Genes: 1624__SBML_DOT0SBML_DOT__peg_._1358 or 1624__SBML_DOT0SBML_DOT__peg_._1186

6. aminopeptidase, EC 3.4.13.18
   H2O + Gly-Gln ⇌ Glycine + L-Glutamine  (cytosol)
   Genes: 1624__SBML_DOT0SBML_DOT__peg_._1358 or 1624__SBML_DOT0SBML_DOT__peg_._1186

7. Gly-Cys aminopeptidase, EC 3.4.11.2
   H2O + Gly-Cys ⇌ Glycine + L-Cysteine  (cytosol)
   Genes: 1624__SBML_DOT0SBML_DOT__peg_._1358 or 1624__SBML_DOT0SBML_DOT__peg_._1186

8. methionyl aminopeptidase
   H2O + gly-glu-L ⇌ L-Glutamate + Glycine  (cytosol)
   Genes: 1624__SBML_DOT0SBML_DOT__peg_._1358 or 1624__SBML_DOT0SBML_DOT__peg_._1186

9. 10-Formyltetrahydrofolate:L-glutamate ligase (ADP-forming), EC 6.3.2.12, 6.3.2.17
   ATP + L-Glutamate + 10-Formyltetrahydrofolate → ADP + Phosphate + H+ + 10-Formyl-THF-L-glutamate  (cytosol)
   Genes: 1624__SBML_DOT0SBML_DOT__peg_._1173 and 1624__SBML_DOT0SBML_DOT__peg_._1173

10. methionyl aminopeptidase
   H2O + ala-L-glu-L ⇌ L-Glutamate + L-Alanine  (cytosol)
   Genes: 1624__SBML_DOT0SBML_DOT__peg_._1358 or 1624__SBML_DOT0SBML_DOT__peg_._1186

11. 4-Hydroxy-L-glutamate:2-oxoglutarate aminotransferase, EC 2.6.1.23
   2-Oxoglutarate + 4-Hydroxy-L-glutamate ⇌ L-Glutamate + 4-Hydroxy-2-oxoglutarate  (cytosol)
   Genes: 1624__SBML_DOT0SBML_DOT__peg_._1630 or 1624__SBML_DOT0SBML_DOT__peg_._287 or 1624__SBML_DOT0SBML_DOT__peg_._728

12. ATP:L-glutamate 1-phosphotransferase, EC 2.7.2.13
   ATP + L-Glutamate + H+ ⇌ ADP + L-Glutamyl 1-phosphate  (cytosol)
   Genes: 1624__SBML_DOT0SBML_DOT__peg_._1271

13. GramPositiveBiomass auto biomass
   41.2914 ATP + 0.00793966 NAD + 0.00793966 NADP + 0.00793966 CoA + 0.00793966 FAD + 0.00793966 Pyridoxal phosphate + 0.00793966 S-Adenosyl-L-methionine + 0.261005 L-Glutamate + 0.00793966 Heme + 0.00793966 Mn2+ + 0.409331 Glycine + 0.00793966 Zn2+ + 0.267561 L-Alanine + 0.0424026 GTP + 0.323695 L-Lysine + 0.148326 L-Aspartate + 0.00793966 GSH + 0.00793966 Sulfate + 0.193398 L-Arginine + 0.0261242 CTP + 0.261005 L-Glutamine + 0.216753 L-Serine + 0.00793966 TPP + 0.00793966 Cu2+ + 0.113498 L-Methionine + 0.0282247 UTP + 0.00793966 Ca2+ + 0.0544956 L-Tryptophan + 0.176189 L-Phenylalanine + 41.257 H+ + 0.11104 L-Tyrosine + 0.056954 L-Cysteine + 0.00793966 Tetrahydrofolate + 0.00793966 Cl- + 0.34746 L-Leucine + 0.0180567 dATP + 0.00793966 Putrescine + 0.0819482 L-Histidine + 0.161028 L-Proline + 0.148326 L-Asparagine + 0.00793966 Co2+ + 0.307716 L-Valine + 0.186842 L-Threonine + 0.00793966 Calomide + 0.00793966 10-Formyltetrahydrofolate + 0.00793966 K+ + 0.00793966 Riboflavin + 0.00882141 dGTP + 0.00793966 Mg + 0.00793966 Spermidine + 0.270429 L-Isoleucine + 0.00793966 5-Methyltetrahydrofolate + 0.00882141 dCTP + 0.0180567 TTP + 0.00793966 Siroheme + 0.00180606 Bactoprenyl diphosphate + 0.00793966 Fe2+ + 0.00793966 fe3 + 0.00180606 tcam + 0.00793966 ACP + 0.00793966 2-Demethylmenaquinone 8 + 0.00793966 Menaquinone 8 + 0.00858713 phosphatidylethanolamine dioctadecanoyl + 0.00858713 Phosphatidylglycerol dioctadecanoyl + 0.00793966 Ubiquinone-8 + 0.00180606 Peptidoglycan polymer (n subunits) + 0.00180606 glycerol teichoic acid (n=45), linked, unsubstituted + 0.00180606 glycerol teichoic acid (n=45), linked, D-ala substituted + 0.00180606 glycerol teichoic acid (n=45), linked, glucose substituted + 0.00858713 Diisoheptadecanoylphosphatidylethanolamine + 0.00858713 Dianteisoheptadecanoylphosphatidylethanolamine + 0.00858713 Diisoheptadecanoylphosphatidylglycerol + 0.00858713 Dianteisoheptadecanoylphosphatidylglycerol + 0.00180606 Stearoyllipoteichoic acid (n=24), linked, unsubstituted + 0.00180606 Isoheptadecanoyllipoteichoic acid (n=24), linked, unsubstituted + 0.00180606 Anteisoheptadecanoyllipoteichoic acid (n=24), linked, unsubstituted + 0.00180606 Stearoyllipoteichoic acid (n=24), linked, glucose substituted + 0.00180606 Isoheptadecanoyllipoteichoic acid (n=24), linked, glucose substituted + 0.00180606 Anteisoheptadecanoyllipoteichoic acid (n=24), linked, glucose substituted + 0.00180606 Stearoyllipoteichoic acid (n=24), linked, N-acetyl-D-glucosamine + 0.00180606 Isoheptadecanoyllipoteichoic acid (n=24), linked, N-acetyl-D-glucosamine + 0.00180606 Anteisoheptadecanoyllipoteichoic acid (n=24), linked, N-acetyl-D-glucosamine + 0.00180606 Stearoyllipoteichoic acid (n=24), linked, D-alanine substituted + 0.00180606 Isoheptadecanoyllipoteichoic acid (n=24), linked, D-alanine substituted + 0.00180606 Anteisoheptadecanoyllipoteichoic acid (n=24), linked, D-alanine substituted + 0.00858713 Stearoylcardiolipin (B. subtilis) + 0.00858713 Isoheptadecanoylcardiolipin (B. subtilis) + 0.00858713 Anteisoheptadecanoylcardiolipin (B. subtilis) + Protein biosynthesis + DNA replication + RNA transcription → 45.354 H2O + 41.257 ADP + 41.2491 Phosphate + 0.184903 PPi + 0.00793966 Dimethylbenzimidazole + 0.00793966 Cobinamide + Biomass + 0.00793966 apo-ACP + 0.00722423 Peptidoglycan polymer (n-1 subunits)  (cytosol)

14. Peptidoglycan subunit synthesis
   Undecaprenyl-diphospho-N-acetylmuramoyl--N-acetylglucosamine-L-ala-D-glu-meso-2-6-diaminopimeloyl-D-ala-D-ala + Peptidoglycan polymer (n-1 subunits) ⇌ Bactoprenyl diphosphate + Peptidoglycan polymer (n subunits)  (cytosol)
   Genes: 1624__SBML_DOT0SBML_DOT__peg_._1058 or 1624__SBML_DOT0SBML_DOT__peg_._516

15. Teichoic acid (unsubstituted) export, EC 3.6.3.40
   Prenol-45n teichoic acid + Peptidoglycan polymer (n-1 subunits) → H+ + Undecaprenylphosphate + glycerol teichoic acid (n=45), linked, unsubstituted  (cytosol)

16. Teichoic acid (D-alanine substituted) export, EC 3.6.3.40
   Prenol-45n teichoic acid-alanine substituted + Peptidoglycan polymer (n-1 subunits) → H+ + Undecaprenylphosphate + glycerol teichoic acid (n=45), linked, D-ala substituted  (cytosol)

17. Teichoic acid (glucose substituted) export, EC 3.6.3.40
   Prenol-45n teichoic acid-glucose substituted + Peptidoglycan polymer (n-1 subunits) → H+ + Undecaprenylphosphate + glycerol teichoic acid (n=45), linked, glucose substituted  (cytosol)

18. methionyl aminopeptidase
   H2O + ala-L-Thr-L ⇌ L-Alanine + L-Threonine  (cytosol)
   Genes: 1624__SBML_DOT0SBML_DOT__peg_._1358 or 1624__SBML_DOT0SBML_DOT__peg_._1186

19. aminopeptidase, EC 3.4.13.18
   H2O + Ala-Gln ⇌ L-Alanine + L-Glutamine  (cytosol)
   Genes: 1624__SBML_DOT0SBML_DOT__peg_._1358 or 1624__SBML_DOT0SBML_DOT__peg_._1186

20. aminopeptidase, EC 3.4.13.18
   H2O + ala-L-asp-L ⇌ L-Alanine + L-Aspartate  (cytosol)
   Genes: 1624__SBML_DOT0SBML_DOT__peg_._1358 or 1624__SBML_DOT0SBML_DOT__peg_._1186

21. aminopeptidase, EC 3.4.13.18
   H2O + Ala-His ⇌ L-Alanine + L-Histidine  (cytosol)
   Genes: 1624__SBML_DOT0SBML_DOT__peg_._1358 or 1624__SBML_DOT0SBML_DOT__peg_._1186

22. methionyl aminopeptidase
   H2O + H+ + met-L-ala-L ⇌ L-Alanine + L-Methionine  (cytosol)
   Genes: 1624__SBML_DOT0SBML_DOT__peg_._1358 or 1624__SBML_DOT0SBML_DOT__peg_._1186

23. aminopeptidase, EC 3.4.13.18
   H2O + Gly-Met ⇌ Glycine + L-Methionine  (cytosol)
   Genes: 1624__SBML_DOT0SBML_DOT__peg_._1358 or 1624__SBML_DOT0SBML_DOT__peg_._1186

24. Gly-Leu aminopeptidase, EC 3.4.11.2
   H2O + Gly-Leu ⇌ Glycine + L-Leucine  (cytosol)
   Genes: 1624__SBML_DOT0SBML_DOT__peg_._1358 or 1624__SBML_DOT0SBML_DOT__peg_._1186

25. Glycodeoxycholate amidohydrolase, EC 3.5.1.24
   H2O + Glycodeoxycholate ⇌ Glycine + Deoxycholate  (cytosol)
   Genes: 1624__SBML_DOT0SBML_DOT__peg_._1020 or 1624__SBML_DOT0SBML_DOT__peg_._1388 or 1624__SBML_DOT0SBML_DOT__peg_._1481

26. methionyl aminopeptidase
   H2O + gly-asn-L ⇌ Glycine + L-Asparagine  (cytosol)
   Genes: 1624__SBML_DOT0SBML_DOT__peg_._1358 or 1624__SBML_DOT0SBML_DOT__peg_._1186

27. Taurodeoxycholate amidohydrolase, EC 3.5.1.24
   H2O + Taurodeoxycholate ⇌ Taurine + Deoxycholate  (cytosol)
   Genes: 1624__SBML_DOT0SBML_DOT__peg_._1020 or 1624__SBML_DOT0SBML_DOT__peg_._1388 or 1624__SBML_DOT0SBML_DOT__peg_._1481

28. thiazole phosphate synthesis
   ATP + L-Tyrosine + L-Cysteine + 1-deoxy-D-xylulose5-phosphate → H2O + CO2 + PPi + AMP + L-Alanine + 2 H+ + 4-Methyl-5--2-phosphoethyl-thiazole + 4-Hydroxy-benzylalcohol  (cytosol)
   Genes: 1624__SBML_DOT0SBML_DOT__peg_._1875 or 1624__SBML_DOT0SBML_DOT__peg_._856

29. O-Acylcarnitine acylhydrolase, EC 3.1.1.28
   H2O + O-Acylcarnitine ⇌ Carboxylic acid + H+ + Carnitine  (cytosol)
   Genes: 1624__SBML_DOT0SBML_DOT__peg_._1248

30. Acyl-CoA hydrolase, EC 3.1.2.18, 3.1.2.19, 3.1.2.20
   H2O + Acyl-CoA ⇌ CoA + Carboxylic acid + 2 H+  (cytosol)
   Genes: 1624__SBML_DOT0SBML_DOT__peg_._7

31. rxn07056, EC 3.5.1.1, 3.5.1.12, 3.5.1.19
   H2O + Amide ⇌ NH3 + Carboxylic acid  (cytosol)
   Genes: 1624__SBML_DOT0SBML_DOT__peg_._1913 or 1624__SBML_DOT0SBML_DOT__peg_._563

32. palmitoyl-lipoteichoic acid synthesis (n=24), linked, glucose substituted, EC 2.4.1.52
   24 UDP-glucose + Palmitoyllipoteichoic acid (n=24), linked, unsubstituted ⇌ 24 UDP + Palmitoyllipoteichoic acid (n=24), linked, glucose substituted  (cytosol)
   Genes: 1624__SBML_DOT0SBML_DOT__peg_._1717

33. [Acyl-carrier-protein] acetyltransferase
   CoA + Myristoyl-ACP ⇌ Myristoyl-CoA + ACP  (cytosol)
   Genes: 1624__SBML_DOT0SBML_DOT__peg_._498

34. stearyl-ACP:[acyl-carrier-protein] transferase, EC 2.3.1.3
   CoA + H+ + Octodecanoyl-ACP ⇌ strcoa + ACP  (cytosol)
   Genes: 1624__SBML_DOT0SBML_DOT__peg_._498

35. 13-methyl-tetra-decanoyl-ACP:[acyl-carrier-protein] transferase, EC 2.3.1.0
   CoA + 2 H+ + 13-methyl-tetra-decanoyl-ACP ⇌ fa3coa + ACP  (cytosol)
   Genes: 1624__SBML_DOT0SBML_DOT__peg_._498

36. 2-methylbutanoyl-CoA:[acyl-carrier-protein] transferase, EC 2.3.1.0
   2-Methylbutyryl-CoA + ACP ⇌ CoA + H+ + 2-methylbutyryl-ACP  (cytosol)
   Genes: 1624__SBML_DOT0SBML_DOT__peg_._498

37. 4-methyl-3-oxo-hexanoyl-ACP:malonyl-[acyl-carrier-protein] C-acyltransferase (decarboxylating), EC 2.3.1.0
   Malonyl-acyl-carrierprotein- + 2-methylbutyryl-ACP → CO2 + ACP + 4-methyl-3-oxo-hexanoyl-ACP  (cytosol)
   Genes: (1624__SBML_DOT0SBML_DOT__peg_._1346 or 1624__SBML_DOT0SBML_DOT__peg_._496) and 1624__SBML_DOT0SBML_DOT__peg_._500

38. 2-methylpropionyl-CoA:[acyl-carrier-protein] transferase, EC 2.3.1.0
   Isobutyryl-CoA + ACP ⇌ CoA + H+ + isobutyryl-ACP  (cytosol)
   Genes: 1624__SBML_DOT0SBML_DOT__peg_._498

39. 2-methylpropionyl-ACP:malonyl-[acyl-carrier-protein] C-acyltransferase (decarboxylating), EC 2.3.1.0
   Malonyl-acyl-carrierprotein- + isobutyryl-ACP → CO2 + ACP + 4-methyl-3-oxo-pentanoyl-ACP  (cytosol)
   Genes: (1624__SBML_DOT0SBML_DOT__peg_._1346 or 1624__SBML_DOT0SBML_DOT__peg_._496) and 1624__SBML_DOT0SBML_DOT__peg_._500

40. 14-methyl-hexa-decanoyl-ACP:[acyl-carrier-protein] transferase, EC 2.3.1.0
   CoA + 2 H+ + 14-methyl-hexa-decanoyl-ACP ⇌ fa12coa + ACP  (cytosol)
   Genes: 1624__SBML_DOT0SBML_DOT__peg_._498

41. anteisoheptadecanoyl-glycerol-3-phosphate O-acyltransferase, EC 2.3.1.15
   Glycerol-3-phosphate + fa12coa → CoA + 1-anteisoheptadecanoyl-sn-glycerol 3-phosphate  (cytosol)

42. anteisoheptadecanoyl-1-acylglycerol-3-phosphate O-acyltransferase, EC 2.3.1.51
   fa12coa + 1-anteisoheptadecanoyl-sn-glycerol 3-phosphate → CoA + H+ + 1,2-dianteisoheptadecanoyl-sn-glycerol 3-phosphate  (cytosol)

43. anteisoheptadecanoyl-Diacylglycerol kinase, EC 2.7.1.107
   ATP + 1,2-Dianteisoheptadecanoyl-sn-glycerol ⇌ ADP + 1,2-dianteisoheptadecanoyl-sn-glycerol 3-phosphate  (cytosol)
   Genes: 1624__SBML_DOT0SBML_DOT__peg_._1017

44. anteisoheptadecanoyl-phosphatidate cytidylyltransferase, EC 2.7.7.41
   CTP + 1,2-dianteisoheptadecanoyl-sn-glycerol 3-phosphate ⇌ PPi + H+ + CDP-1,2-dianteisoheptadecanoylglycerol  (cytosol)
   Genes: 1624__SBML_DOT0SBML_DOT__peg_._605

45. anteisoheptadecanoyl-CDPdiacylglycerol:sn-glycerol-3-phosphate 3-phosphatidyltransferase, EC 2.7.8.5
   Glycerol-3-phosphate + CDP-1,2-dianteisoheptadecanoylglycerol ⇌ CMP + Dianteisoheptadecanoylphosphatidylglycerophosphate  (cytosol)
   Genes: 1624__SBML_DOT0SBML_DOT__peg_._1236

46. anteisoheptadecanoyl-Phosphatidylglycerophosphate phosphohydrolase, EC 3.1.3.27
   H2O + Dianteisoheptadecanoylphosphatidylglycerophosphate → Phosphate + H+ + Dianteisoheptadecanoylphosphatidylglycerol  (cytosol)

47. anteisoheptadecanoyl-cardiolipin synthase
   2 Dianteisoheptadecanoylphosphatidylglycerol → Glycerol + Anteisoheptadecanoylcardiolipin (B. subtilis)  (cytosol)

48. Glycerophosphodiester phosphodiesterase (Glycerophosphoglycerol), EC 3.1.4.46
   H2O + Glycerophosphoglycerol ⇌ H+ + Glycerol-3-phosphate + Glycerol  (cytosol)
   Genes: 1624__SBML_DOT0SBML_DOT__peg_._1751 or 1624__SBML_DOT0SBML_DOT__peg_._1851

49. isopentadecanoyl-CDPdiacylglycerol:sn-glycerol-3-phosphate 3-phosphatidyltransferase, EC 2.7.8.5
   Glycerol-3-phosphate + CDP-1,2-diisopentadecanoylglycerol ⇌ CMP + Diisopentadecanoylphosphatidylglycerophosphate  (cytosol)
   Genes: 1624__SBML_DOT0SBML_DOT__peg_._1236

50. anteisopentadecanoyl-CDPdiacylglycerol:sn-glycerol-3-phosphate 3-phosphatidyltransferase, EC 2.7.8.5
   Glycerol-3-phosphate + CDP-1,2-dianteisopentadecanoylglycerol ⇌ CMP + Dianteisopentadecanoylphosphatidylglycerophosphate  (cytosol)
   Genes: 1624__SBML_DOT0SBML_DOT__peg_._1236

51. Phosphatidylglycerol synthase (n-C16:0), EC 2.7.8.5
   Glycerol-3-phosphate + CDP-1,2-dihexadecanoylglycerol ⇌ CMP + Phosphatidylglycerophosphate dihexadecanoyl  (cytosol)
   Genes: 1624__SBML_DOT0SBML_DOT__peg_._1236

52. Phosphatidylglycerol synthase (n-C18:1), EC 2.7.8.5
   Glycerol-3-phosphate + CDP-1,2-dioctadec-11-enoylglycerol ⇌ CMP + Phosphatidylglycerophosphate dioctadec-11-enoyl  (cytosol)
   Genes: 1624__SBML_DOT0SBML_DOT__peg_._1236

53. isohexadecanoyl-CDPdiacylglycerol:sn-glycerol-3-phosphate 3-phosphatidyltransferase, EC 2.7.8.5
   Glycerol-3-phosphate + CDP-1,2-diisohexadecanoylglycerol ⇌ CMP + Diisohexadecanoylphosphatidylglycerophosphate  (cytosol)
   Genes: 1624__SBML_DOT0SBML_DOT__peg_._1236

54. glycerol-3-phosphate dehydrogenase (menaquinone-8), EC 1.1.99.5
   Glycerol-3-phosphate + Menaquinone 8 → Glycerone-phosphate + Menaquinol 8  (cytosol)
   Genes: 1624__SBML_DOT0SBML_DOT__peg_._27

55. Glycerone phosphate phosphohydrolase (alkaline optimum), EC 3.1.3.1, 3.1.3.2
   H2O + Glycerone-phosphate → Phosphate + Glycerone  (cytosol)
   Genes: 1624__SBML_DOT0SBML_DOT__peg_._1424

56. Phosphatidylglycerol synthase (n-C18:0), EC 2.7.8.5
   Glycerol-3-phosphate + CDP-1,2-dioctadecanoylglycerol ⇌ CMP + Phosphatidylglycerophosphate dioctadecanoyl  (cytosol)
   Genes: 1624__SBML_DOT0SBML_DOT__peg_._1236

57. Phosphatidylglycerol synthase (n-C14:1), EC 2.7.8.5
   Glycerol-3-phosphate + CDP-1,2-ditetradec-7-enoylglycerol ⇌ CMP + Phosphatidylglycerophosphate ditetradec-7-enoyl  (cytosol)
   Genes: 1624__SBML_DOT0SBML_DOT__peg_._1236

58. Phosphatidylglycerol synthase (n-C14:0), EC 2.7.8.5
   Glycerol-3-phosphate + CDP-1,2-ditetradecanoylglycerol ⇌ CMP + Phosphatidylglycerophosphate ditetradecanoyl  (cytosol)
   Genes: 1624__SBML_DOT0SBML_DOT__peg_._1236

59. isoheptadecanoyl-CDPdiacylglycerol:sn-glycerol-3-phosphate 3-phosphatidyltransferase, EC 2.7.8.5
   Glycerol-3-phosphate + CDP-1,2-diisoheptadecanoylglycerol ⇌ CMP + Diisoheptadecanoylphosphatidylglycerophosphate  (cytosol)
   Genes: 1624__SBML_DOT0SBML_DOT__peg_._1236

60. isoheptadecanoyl-Phosphatidylglycerophosphate phosphohydrolase, EC 3.1.3.27
   H2O + Diisoheptadecanoylphosphatidylglycerophosphate → Phosphate + H+ + Diisoheptadecanoylphosphatidylglycerol  (cytosol)

61. isoheptadecanoyl-cardiolipin synthase
   2 Diisoheptadecanoylphosphatidylglycerol → Glycerol + Isoheptadecanoylcardiolipin (B. subtilis)  (cytosol)

62. isotetradecanoyl-CDPdiacylglycerol:sn-glycerol-3-phosphate 3-phosphatidyltransferase, EC 2.7.8.5
   Glycerol-3-phosphate + CDP-1,2-diisotetradecanoylglycerol ⇌ CMP + Diisotetradecanoylphosphatidylglycerophosphate  (cytosol)
   Genes: 1624__SBML_DOT0SBML_DOT__peg_._1236

63. Phosphatidylglycerol synthase (n-C12:0), EC 2.7.8.5
   Glycerol-3-phosphate + CDP-1,2-didodecanoylglycerol ⇌ CMP + Phosphatidylglycerophosphate didodecanoyl  (cytosol)
   Genes: 1624__SBML_DOT0SBML_DOT__peg_._1236

64. Phosphatidylglycerol synthase (n-C16:1), EC 2.7.8.5
   Glycerol-3-phosphate + CDP-1,2-dihexadec-9-enoylglycerol ⇌ CMP + Phosphatidylglycerophosphate dihexadec-9-enoyl  (cytosol)
   Genes: 1624__SBML_DOT0SBML_DOT__peg_._1236

65. Lysophospholipase L2 (2-acylglycerophosphotidate, n-C18:0), EC 3.1.1.5
   2 H+ + Glycerol-3-phosphate + ocdca → H2O + 2-octadecanoyl-sn-glycerol 3-phosphate  (cytosol)

66. Phospholipase A1 (phosphatidate, n-C18:0) (periplasm), EC 3.1.1.32
   H+ + ocdca + 2-octadecanoyl-sn-glycerol 3-phosphate → H2O + 1,2-dioctadecanoyl-sn-glycerol 3-phosphate  (cytosol)

67. CDP-diacylglycerol synthetase (n-C18:0), EC 2.7.7.41
   CTP + 1,2-dioctadecanoyl-sn-glycerol 3-phosphate ⇌ PPi + H+ + CDP-1,2-dioctadecanoylglycerol  (cytosol)
   Genes: 1624__SBML_DOT0SBML_DOT__peg_._605

68. diacylglycerol kinase (n-C18:0), EC 2.7.1.107
   ATP + 1,2-Diacyl-sn-glycerol dioctadecanoyl ⇌ ADP + 1,2-dioctadecanoyl-sn-glycerol 3-phosphate  (cytosol)
   Genes: 1624__SBML_DOT0SBML_DOT__peg_._1017

69. isoheptadecanoyl-glycerol-3-phosphate O-acyltransferase, EC 2.3.1.15
   Glycerol-3-phosphate + fa11coa → CoA + 1-isoheptadecanoyl-sn-glycerol 3-phosphate  (cytosol)

70. isoheptadecanoyl-1-acylglycerol-3-phosphate O-acyltransferase, EC 2.3.1.51
   fa11coa + 1-isoheptadecanoyl-sn-glycerol 3-phosphate → CoA + H+ + 1,2-diisoheptadecanoyl-sn-glycerol 3-phosphate  (cytosol)

71. isoheptadecanoyl-Diacylglycerol kinase, EC 2.7.1.107
   ATP + 1,2-Diisoheptadecanoyl-sn-glycerol ⇌ ADP + 1,2-diisoheptadecanoyl-sn-glycerol 3-phosphate  (cytosol)
   Genes: 1624__SBML_DOT0SBML_DOT__peg_._1017

72. isoheptadecanoyl-phosphatidate cytidylyltransferase, EC 2.7.7.41
   CTP + 1,2-diisoheptadecanoyl-sn-glycerol 3-phosphate ⇌ PPi + H+ + CDP-1,2-diisoheptadecanoylglycerol  (cytosol)
   Genes: 1624__SBML_DOT0SBML_DOT__peg_._605

73. isoheptadecanoyl-CDPdiacylglycerol-serine O-phosphatidyltransferase, EC 2.7.8.8
   L-Serine + CDP-1,2-diisoheptadecanoylglycerol → CMP + 2 H+ + Diisoheptadecanoylphosphatidylserine  (cytosol)

74. isoheptadecanoyl-phosphatidylserine decarboxylase, EC 4.1.1.65
   2 H+ + Diisoheptadecanoylphosphatidylserine → CO2 + Diisoheptadecanoylphosphatidylethanolamine  (cytosol)

75. anteisoheptadecanoyl-CDPdiacylglycerol-serine O-phosphatidyltransferase, EC 2.7.8.8
   L-Serine + CDP-1,2-dianteisoheptadecanoylglycerol → CMP + 2 H+ + Dianteisoheptadecanoylphosphatidylserine  (cytosol)

76. anteisoheptadecanoyl-phosphatidylserine decarboxylase, EC 4.1.1.65
   2 H+ + Dianteisoheptadecanoylphosphatidylserine → CO2 + Dianteisoheptadecanoylphosphatidylethanolamine  (cytosol)

77. 12-methyl-tetra-decanoyl-ACP:[acyl-carrier-protein] transferase, EC 2.3.1.0
   CoA + 2 H+ + 12-methyl-tetra-decanoyl-ACP ⇌ fa4coa + ACP  (cytosol)
   Genes: 1624__SBML_DOT0SBML_DOT__peg_._498

78. 12-methyl-tridecanoyl-ACP:[acyl-carrier-protein] transferase, EC 2.3.1.0
   CoA + 2 H+ + 12-methyl-tridecanoyl-ACP ⇌ fa1coa + ACP  (cytosol)
   Genes: 1624__SBML_DOT0SBML_DOT__peg_._498

79. 15-methyl-hexa-decanoyl-ACP:[acyl-carrier-protein] transferase, EC 2.3.1.0
   CoA + 2 H+ + 15-methyl-hexa-decanoyl-ACP ⇌ fa11coa + ACP  (cytosol)
   Genes: 1624__SBML_DOT0SBML_DOT__peg_._498

80. 14-methyl-pentadecanoyl-ACP:[acyl-carrier-protein] transferase, EC 2.3.1.0
   CoA + 2 H+ + 14-methyl-pentadecanoyl-ACP ⇌ fa6coa + ACP  (cytosol)
   Genes: 1624__SBML_DOT0SBML_DOT__peg_._498

81. 3-methylbutanoyl-CoA:[acyl-carrier-protein] transferase, EC 2.3.1.0
   Isovaleryl-CoA + ACP ⇌ CoA + H+ + isovaleryl-ACP  (cytosol)
   Genes: 1624__SBML_DOT0SBML_DOT__peg_._498

82. 3-methylbutanoyl-ACP:malonyl-[acyl-carrier-protein] C-acyltransferase (decarboxylating), EC 2.3.1.0
   Malonyl-acyl-carrierprotein- + isovaleryl-ACP → CO2 + ACP + 5-methyl-3-oxo-hexanoyl-ACP  (cytosol)
   Genes: (1624__SBML_DOT0SBML_DOT__peg_._1346 or 1624__SBML_DOT0SBML_DOT__peg_._496) and 1624__SBML_DOT0SBML_DOT__peg_._500

83. 5-methyl-3-oxo-hexanoyl-ACP:NADP+ oxidoreductase, EC 1.1.1.0
   NADPH + H+ + 5-methyl-3-oxo-hexanoyl-ACP → NADP + 5-methyl-3-hydroxy-hexanoyl-ACP  (cytosol)

84. 5-methyl-3-hydroxy-hexanoyl-ACP hydro-lyase, EC 4.2.1.0
   5-methyl-3-hydroxy-hexanoyl-ACP → H2O + 5-methyl-trans-hex-2-enoyl-ACP  (cytosol)

85. 5-methyl-trans-hex-2-enoyl-ACP:NAD+ oxidoreductase (A-specific), EC 1.3.1.0
   NADH + H+ + 5-methyl-trans-hex-2-enoyl-ACP → NAD + 5-methyl-hexanoyl-ACP  (cytosol)
   Genes: 1624__SBML_DOT0SBML_DOT__peg_._506

86. 5-methyl-hexanoyl-ACP:malonyl-[acyl-carrier-protein] C-acyltransferase (decarboxylating), EC 2.3.1.0
   Malonyl-acyl-carrierprotein- + 5-methyl-hexanoyl-ACP → CO2 + ACP + 7-methyl-3-oxo-octanoyl-ACP  (cytosol)
   Genes: (1624__SBML_DOT0SBML_DOT__peg_._1346 or 1624__SBML_DOT0SBML_DOT__peg_._496) and 1624__SBML_DOT0SBML_DOT__peg_._500

87. 7-methyl-3-oxo-octanoyl-ACP:NADP+ oxidoreductase, EC 1.1.1.0
   NADPH + H+ + 7-methyl-3-oxo-octanoyl-ACP → NADP + 7-methyl-3-hydroxy-octanoyl-ACP  (cytosol)

88. 7-methyl-3-hydroxy-octanoyl-ACP hydro-lyase, EC 4.2.1.0
   7-methyl-3-hydroxy-octanoyl-ACP → H2O + 7-methyl-trans-oct-2-enoyl-ACP  (cytosol)

89. 7-methyl-trans-oct-2-enoyl-ACP:NAD+ oxidoreductase (A-specific), EC 1.3.1.0
   NADH + H+ + 7-methyl-trans-oct-2-enoyl-ACP → NAD + 7-methyl-octanoyl-ACP  (cytosol)
   Genes: 1624__SBML_DOT0SBML_DOT__peg_._506

90. 7-methyl-octanoyl-ACP:malonyl-[acyl-carrier-protein] C-acyltransferase (decarboxylating), EC 2.3.1.0
   Malonyl-acyl-carrierprotein- + 7-methyl-octanoyl-ACP → CO2 + ACP + 9-methyl-3-oxo-decanoyl-ACP  (cytosol)
   Genes: (1624__SBML_DOT0SBML_DOT__peg_._1346 or 1624__SBML_DOT0SBML_DOT__peg_._496) and 1624__SBML_DOT0SBML_DOT__peg_._500

91. 9-methyl-3-oxo-decanoyl-ACP:NADP+ oxidoreductase, EC 1.1.1.0
   NADPH + H+ + 9-methyl-3-oxo-decanoyl-ACP → NADP + 9-methyl-3-hydroxy-decanoyl-ACP  (cytosol)

92. 9-methyl-3-hydroxy-decanoyl-ACP hydro-lyase, EC 4.2.1.0
   9-methyl-3-hydroxy-decanoyl-ACP → H2O + 9-methyl-trans-dec-2-enoyl-ACP  (cytosol)

93. 9-methyl-trans-dec-2-enoyl-ACP:NAD+ oxidoreductase (A-specific), EC 1.3.1.0
   NADH + H+ + 9-methyl-trans-dec-2-enoyl-ACP → NAD + 9-methyl-decanoyl-ACP  (cytosol)
   Genes: 1624__SBML_DOT0SBML_DOT__peg_._506

94. 9-methyl-decanoyl-ACP:malonyl-[acyl-carrier-protein] C-acyltransferase (decarboxylating), EC 2.3.1.0
   Malonyl-acyl-carrierprotein- + 9-methyl-decanoyl-ACP → CO2 + ACP + 11-methyl-3-oxo-dodecanoyl-ACP  (cytosol)
   Genes: (1624__SBML_DOT0SBML_DOT__peg_._1346 or 1624__SBML_DOT0SBML_DOT__peg_._496) and 1624__SBML_DOT0SBML_DOT__peg_._500

95. 11-methyl-3-oxo-dodecanoyl-ACP:NADP+ oxidoreductase, EC 1.1.1.0
   NADPH + H+ + 11-methyl-3-oxo-dodecanoyl-ACP → NADP + 11-methyl-3-hydroxy-dodecanoyl-ACP  (cytosol)

96. 11-methyl-3-hydroxy-dodecanoyl-ACP hydro-lyase, EC 4.2.1.0
   11-methyl-3-hydroxy-dodecanoyl-ACP → H2O + 11-methyl-trans-dodec-2-enoyl-ACP  (cytosol)

97. 11-methyl-trans-dodec-2-enoyl-ACP:NAD+ oxidoreductase (A-specific), EC 1.3.1.0
   NADH + H+ + 11-methyl-trans-dodec-2-enoyl-ACP → NAD + 11-methyl-dodecanoyl-ACP  (cytosol)
   Genes: 1624__SBML_DOT0SBML_DOT__peg_._506

98. 11-methyl-dodecanoyl-ACP:malonyl-[acyl-carrier-protein] C-acyltransferase (decarboxylating), EC 2.3.1.0
   Malonyl-acyl-carrierprotein- + 11-methyl-dodecanoyl-ACP → CO2 + ACP + 13-methyl-3-oxo-tetra-decanoyl-ACP  (cytosol)
   Genes: (1624__SBML_DOT0SBML_DOT__peg_._1346 or 1624__SBML_DOT0SBML_DOT__peg_._496) and 1624__SBML_DOT0SBML_DOT__peg_._500

99. 13-methyl-3-oxo-tetra-decanoyl-ACP:NADP+ oxidoreductase, EC 1.1.1.0
   NADPH + H+ + 13-methyl-3-oxo-tetra-decanoyl-ACP → NADP + 13-methyl-3-hydroxy-tetra-decanoyl-ACP  (cytosol)

100. 13-methyl-3-hydroxy-tetra-decanoyl-ACP hydro-lyase, EC 4.2.1.0
   13-methyl-3-hydroxy-tetra-decanoyl-ACP → H2O + 13-methyl-trans-tetra-dec-2-enoyl-ACP  (cytosol)

101. 13-methyl-trans-tetra-dec-2-enoyl-ACP:NAD+ oxidoreductase (A-specific), EC 1.3.1.0
   NADH + H+ + 13-methyl-trans-tetra-dec-2-enoyl-ACP → NAD + 13-methyl-tetra-decanoyl-ACP  (cytosol)
   Genes: 1624__SBML_DOT0SBML_DOT__peg_._506

102. 13-methyl-tetra-decanoyl-ACP:malonyl-[acyl-carrier-protein] C-acyltransferase (decarboxylating), EC 2.3.1.0
   Malonyl-acyl-carrierprotein- + 13-methyl-tetra-decanoyl-ACP → CO2 + ACP + 15-methyl-3-oxo-hexa-decanoyl-ACP  (cytosol)
   Genes: (1624__SBML_DOT0SBML_DOT__peg_._1346 or 1624__SBML_DOT0SBML_DOT__peg_._496) and 1624__SBML_DOT0SBML_DOT__peg_._500

103. 15-methyl-3-oxo-hexa-decanoyl-ACP:NADP+ oxidoreductase, EC 1.1.1.0
   NADPH + H+ + 15-methyl-3-oxo-hexa-decanoyl-ACP → NADP + 15-methyl-3-hydroxy-hexa-decanoyl-ACP  (cytosol)

104. 15-methyl-3-hydroxy-hexa-decanoyl-ACP hydro-lyase, EC 4.2.1.0
   15-methyl-3-hydroxy-hexa-decanoyl-ACP → H2O + 15-methyl-trans-hexa-dec-2-enoyl-ACP  (cytosol)

105. 15-methyl-trans-hexa-dec-2-enoyl-ACP:NAD+ oxidoreductase (A-specific), EC 1.3.1.0
   NADH + H+ + 15-methyl-trans-hexa-dec-2-enoyl-ACP → NAD + 15-methyl-hexa-decanoyl-ACP  (cytosol)
   Genes: 1624__SBML_DOT0SBML_DOT__peg_._506

106. 4-methyl-3-oxo-hexanoyl-ACP:NADP+ oxidoreductase, EC 1.1.1.0
   NADPH + H+ + 4-methyl-3-oxo-hexanoyl-ACP → NADP + 4-methyl-3-hydroxy-hexanoyl-ACP  (cytosol)

107. 4-methyl-3-hydroxy-hexanoyl-ACP hydro-lyase, EC 4.2.1.0
   4-methyl-3-hydroxy-hexanoyl-ACP → H2O + 4-methyl-trans-hex-2-enoyl-ACP  (cytosol)

108. 4-methyl-trans-hex-2-enoyl-ACP:NAD+ oxidoreductase (A-specific), EC 1.3.1.0
   NADH + H+ + 4-methyl-trans-hex-2-enoyl-ACP → NAD + 4-methyl-hexanoyl-ACP  (cytosol)
   Genes: 1624__SBML_DOT0SBML_DOT__peg_._506

109. 4-methyl-hexanoyl-ACP:malonyl-[acyl-carrier-protein] C-acyltransferase (decarboxylating), EC 2.3.1.0
   Malonyl-acyl-carrierprotein- + 4-methyl-hexanoyl-ACP → CO2 + ACP + 6-methyl-3-oxo-octanoyl-ACP  (cytosol)
   Genes: (1624__SBML_DOT0SBML_DOT__peg_._1346 or 1624__SBML_DOT0SBML_DOT__peg_._496) and 1624__SBML_DOT0SBML_DOT__peg_._500

110. 6-methyl-3-oxo-octanoyl-ACP:NADP+ oxidoreductase, EC 1.1.1.0
   NADPH + H+ + 6-methyl-3-oxo-octanoyl-ACP → NADP + 6-methyl-3-hydroxy-octanoyl-ACP  (cytosol)

111. 6-methyl-3-hydroxy-octanoyl-ACP hydro-lyase, EC 4.2.1.0
   6-methyl-3-hydroxy-octanoyl-ACP → H2O + 6-methyl-trans-oct-2-enoyl-ACP  (cytosol)

112. 6-methyl-trans-oct-2-enoyl-ACP:NAD+ oxidoreductase (A-specific), EC 1.3.1.0
   NADH + H+ + 6-methyl-trans-oct-2-enoyl-ACP → NAD + 6-methyl-octanoyl-ACP  (cytosol)
   Genes: 1624__SBML_DOT0SBML_DOT__peg_._506

113. 6-methyl-octanoyl-ACP:malonyl-[acyl-carrier-protein] C-acyltransferase (decarboxylating), EC 2.3.1.0
   Malonyl-acyl-carrierprotein- + 6-methyl-octanoyl-ACP → CO2 + ACP + 8-methyl-3-oxo-decanoyl-ACP  (cytosol)
   Genes: (1624__SBML_DOT0SBML_DOT__peg_._1346 or 1624__SBML_DOT0SBML_DOT__peg_._496) and 1624__SBML_DOT0SBML_DOT__peg_._500

114. 8-methyl-3-oxo-decanoyl-ACP:NADP+ oxidoreductase, EC 1.1.1.0
   NADPH + H+ + 8-methyl-3-oxo-decanoyl-ACP → NADP + 8-methyl-3-hydroxy-decanoyl-ACP  (cytosol)

115. 8-methyl-3-hydroxy-decanoyl-ACP hydro-lyase, EC 4.2.1.0
   8-methyl-3-hydroxy-decanoyl-ACP → H2O + 8-methyl-trans-dec-2-enoyl-ACP  (cytosol)

116. 8-methyl-trans-dec-2-enoyl-ACP:NAD+ oxidoreductase (A-specific), EC 1.3.1.0
   NADH + H+ + 8-methyl-trans-dec-2-enoyl-ACP → NAD + 8-methyl-decanoyl-ACP  (cytosol)
   Genes: 1624__SBML_DOT0SBML_DOT__peg_._506

117. 8-methyl-decanoyl-ACP:malonyl-[acyl-carrier-protein] C-acyltransferase (decarboxylating), EC 2.3.1.0
   Malonyl-acyl-carrierprotein- + 8-methyl-decanoyl-ACP → CO2 + ACP + 10-methyl-3-oxo-dodecanoyl-ACP  (cytosol)
   Genes: (1624__SBML_DOT0SBML_DOT__peg_._1346 or 1624__SBML_DOT0SBML_DOT__peg_._496) and 1624__SBML_DOT0SBML_DOT__peg_._500

118. 10-methyl-3-oxo-dodecanoyl-ACP:NADP+ oxidoreductase, EC 1.1.1.0
   NADPH + H+ + 10-methyl-3-oxo-dodecanoyl-ACP → NADP + 10-methyl-3-hydroxy-dodecanoyl-ACP  (cytosol)

119. 10-methyl-3-hydroxy-dodecanoyl-ACP hydro-lyase, EC 4.2.1.0
   10-methyl-3-hydroxy-dodecanoyl-ACP → H2O + 10-methyl-trans-dodec-2-enoyl-ACP  (cytosol)

120. 10-methyl-trans-dodec-2-enoyl-ACP:NAD+ oxidoreductase (A-specific), EC 1.3.1.0
   NADH + H+ + 10-methyl-trans-dodec-2-enoyl-ACP → NAD + 10-methyl-dodecanoyl-ACP  (cytosol)
   Genes: 1624__SBML_DOT0SBML_DOT__peg_._506

121. 10-methyl-dodecanoyl-ACP:malonyl-[acyl-carrier-protein] C-acyltransferase (decarboxylating), EC 2.3.1.0
   Malonyl-acyl-carrierprotein- + 10-methyl-dodecanoyl-ACP → CO2 + ACP + 12-methyl-3-oxo-tetra-decanoyl-ACP  (cytosol)
   Genes: (1624__SBML_DOT0SBML_DOT__peg_._1346 or 1624__SBML_DOT0SBML_DOT__peg_._496) and 1624__SBML_DOT0SBML_DOT__peg_._500

122. 12-methyl-3-oxo-tetra-decanoyl-ACP:NADP+ oxidoreductase, EC 1.1.1.0
   NADPH + H+ + 12-methyl-3-oxo-tetra-decanoyl-ACP → NADP + 12-methyl-3-hydroxy-tetra-decanoyl-ACP  (cytosol)

123. 12-methyl-3-hydroxy-tetra-decanoyl-ACP hydro-lyase, EC 4.2.1.0
   12-methyl-3-hydroxy-tetra-decanoyl-ACP → H2O + 12-methyl-trans-tetra-dec-2-enoyl-ACP  (cytosol)

124. 12-methyl-trans-tetra-dec-2-enoyl-ACP:NAD+ oxidoreductase (A-specific), EC 1.3.1.0
   NADH + H+ + 12-methyl-trans-tetra-dec-2-enoyl-ACP → NAD + 12-methyl-tetra-decanoyl-ACP  (cytosol)
   Genes: 1624__SBML_DOT0SBML_DOT__peg_._506

125. 12-methyl-tetra-decanoyl-ACP:malonyl-[acyl-carrier-protein] C-acyltransferase (decarboxylating), EC 2.3.1.0
   Malonyl-acyl-carrierprotein- + 12-methyl-tetra-decanoyl-ACP → CO2 + ACP + 14-methyl-3-oxo-hexa-decanoyl-ACP  (cytosol)
   Genes: (1624__SBML_DOT0SBML_DOT__peg_._1346 or 1624__SBML_DOT0SBML_DOT__peg_._496) and 1624__SBML_DOT0SBML_DOT__peg_._500

126. 14-methyl-3-oxo-hexa-decanoyl-ACP:NADP+ oxidoreductase, EC 1.1.1.0
   NADPH + H+ + 14-methyl-3-oxo-hexa-decanoyl-ACP → NADP + 14-methyl-3-hydroxy-hexa-decanoyl-ACP  (cytosol)

127. 14-methyl-3-hydroxy-hexa-decanoyl-ACP hydro-lyase, EC 4.2.1.0
   14-methyl-3-hydroxy-hexa-decanoyl-ACP → H2O + 14-methyl-trans-hexa-dec-2-enoyl-ACP  (cytosol)

128. 14-methyl-trans-hexa-dec-2-enoyl-ACP:NAD+ oxidoreductase (A-specific), EC 1.3.1.0
   NADH + H+ + 14-methyl-trans-hexa-dec-2-enoyl-ACP → NAD + 14-methyl-hexa-decanoyl-ACP  (cytosol)
   Genes: 1624__SBML_DOT0SBML_DOT__peg_._506

129. DNA replication
   → DNA replication  (cytosol)
   Genes: (1624__SBML_DOT0SBML_DOT__peg_._1005 or 1624__SBML_DOT0SBML_DOT__peg_._1901) and 1624__SBML_DOT0SBML_DOT__peg_._1064 and 1624__SBML_DOT0SBML_DOT__peg_._1065 and 1624__SBML_DOT0SBML_DOT__peg_._1311 and 1624__SBML_DOT0SBML_DOT__peg_._1316 and 1624__SBML_DOT0SBML_DOT__peg_._1495 and 1624__SBML_DOT0SBML_DOT__peg_._331 and 1624__SBML_DOT0SBML_DOT__peg_._332 and 1624__SBML_DOT0SBML_DOT__peg_._335 and 1624__SBML_DOT0SBML_DOT__peg_._336 and 1624__SBML_DOT0SBML_DOT__peg_._338 and 1624__SBML_DOT0SBML_DOT__peg_._538 and 1624__SBML_DOT0SBML_DOT__peg_._652 and 1624__SBML_DOT0SBML_DOT__peg_._666 and 1624__SBML_DOT0SBML_DOT__peg_._721 and 1624__SBML_DOT0SBML_DOT__peg_._757 and 1624__SBML_DOT0SBML_DOT__peg_._861 and 1624__SBML_DOT0SBML_DOT__peg_._867 and 1624__SBML_DOT0SBML_DOT__peg_._868

130. O-Succinylbenzoyl-CoA 1,4-dihydroxy-2-naphthoate-lyase, EC 4.1.3.36
   Succinylbenzoyl-CoA ⇌ CoA + 1-4-Dihydroxy-2-naphthoate  (cytosol)
   Genes: 1624__SBML_DOT0SBML_DOT__peg_._160

131. ATP:D-ribose-5-phosphate 1-phosphotransferase, EC 2.7.1.18
   ATP + H+ + ribose-5-phosphate ⇌ ADP + Ribose 1,5-bisphosphate  (cytosol)
   Genes: 1624__SBML_DOT0SBML_DOT__peg_._628

132. isopentadecanoyl-lipoteichoic acid synthesis (n=24), linked, glucose substituted, EC 2.4.1.52
   24 UDP-glucose + Isopentadecanoyllipoteichoic acid (n=24), linked, unsubstituted ⇌ 24 UDP + Isopentadecanoyllipoteichoic acid (n=24), linked, glucose substituted  (cytosol)
   Genes: 1624__SBML_DOT0SBML_DOT__peg_._1717

133. rxn03463, EC 2.4.99.8
   CMP-N-acetylneuraminate + GT1a ⇌ CMP + H+ + GQ1  (cytosol)
   Genes: 1624__SBML_DOT0SBML_DOT__peg_._577

134. Acylneuraminyl hydrolase, EC 3.2.1.18
   Neu5Ac + GT1b ⇌ H2O + GQ1  (cytosol)
   Genes: 1624__SBML_DOT0SBML_DOT__peg_._932

135. Lactose galactohydrolase, EC 3.2.1.108, 3.2.1.23
   H2O + LACT ⇌ D-Glucose + Galactose  (cytosol)
   Genes: 1624__SBML_DOT0SBML_DOT__peg_._376 or 1624__SBML_DOT0SBML_DOT__peg_._376

136. D-glucose aldose-ketose-isomerase, EC 5.3.1.5
   D-Glucose ⇌ D-Fructose  (cytosol)
   Genes: 1624__SBML_DOT0SBML_DOT__peg_._508

137. ATP:D-fructose 6-phosphotransferase, EC 2.7.1.1, 2.7.1.4
   ATP + D-Fructose ⇌ ADP + H+ + D-fructose-6-phosphate  (cytosol)
   Genes: 1624__SBML_DOT0SBML_DOT__peg_._1590

138. ITP:D-fructose-6-phosphate 1-phosphotransferase, EC 2.7.1.11
   ITP + D-fructose-6-phosphate ⇌ H+ + IDP + D-fructose-1,6-bisphosphate  (cytosol)
   Genes: 1624__SBML_DOT0SBML_DOT__peg_._1798 or 1624__SBML_DOT0SBML_DOT__peg_._559

139. UTP:D-fructose-6-phosphate 1-phosphotransferase, EC 2.7.1.11
   UTP + D-fructose-6-phosphate ⇌ UDP + H+ + D-fructose-1,6-bisphosphate  (cytosol)
   Genes: 1624__SBML_DOT0SBML_DOT__peg_._1798 or 1624__SBML_DOT0SBML_DOT__peg_._559

140. ADP:D-fructose-6-phosphate 1-phosphotransferase, EC 2.7.1.146
   ADP + D-fructose-6-phosphate ⇌ AMP + 2 H+ + D-fructose-1,6-bisphosphate  (cytosol)
   Genes: 1624__SBML_DOT0SBML_DOT__peg_._419

141. CTP:D-fructose-6-phosphate 1-phosphotransferase, EC 2.7.1.11
   CTP + D-fructose-6-phosphate ⇌ H+ + CDP + D-fructose-1,6-bisphosphate  (cytosol)
   Genes: 1624__SBML_DOT0SBML_DOT__peg_._1798 or 1624__SBML_DOT0SBML_DOT__peg_._559

142. D-Mannitol-1-phosphate:NAD+ 5-oxidoreductase, EC 1.1.1.17
   NAD + D-mannitol-1-phosphate ⇌ NADH + H+ + D-fructose-6-phosphate  (cytosol)
   Genes: 1624__SBML_DOT0SBML_DOT__peg_._1769 or 1624__SBML_DOT0SBML_DOT__peg_._1769